Cysteine and methionine metabolism in Lacticaseibacillus rhamnosus
Subsystem of Lactobacillus rhamnosus strain Lrh7 (Tjmoutinho/Lactobacillus), a genome-scale metabolic model of Lacticaseibacillus rhamnosus. It holds 9 reactions and 12 genes.
The model file names no subsystems; reactions are grouped by the subsystem or pathway that their identifiers have in BiGG, VMH, KEGG or MetaCyc, so a group may be only a fragment of its pathway.

1. Methylthioadenosine methylthioribohydrolase, EC 3.2.2.16, 3.2.2.9
   H2O + 5-Methylthioadenosine <=> Adenine + 5-Methylthio-D-ribose  (cytosol)
   Genes: 47715_._152_._peg_._123 and 47715_._152_._peg_._123

2. S-Adenosyl-L-homocysteine homocysteinylribohydrolase, EC 3.2.2.9
   H2O + S-Adenosyl-homocysteine <=> Adenine + S-Ribosylhomocysteine  (cytosol)
   Genes: 47715_._152_._peg_._123 and 47715_._152_._peg_._123

3. 5-Methyltetrahydropteroyltri-L-glutamate:L-homocysteine S-methyltransferase, EC 2.1.1.14
   Homocysteine + 5-Methyltetrahydropteroyltri-L-glutamate <=> L-Methionine + Tetrahydropteroyltri-L-glutamate  (cytosol)
   Genes: 47715_._152_._peg_._1033

4. ATP:L-methionine S-adenosyltransferase, EC 2.5.1.6
   H2O + ATP + L-Methionine => Phosphate + PPi + S-Adenosyl-L-methionine + H+  (cytosol)
   Genes: 47715_._152_._peg_._1156

5. 2-keto-4-methylthiobutyrate transamination, EC 2.6.1.5, 2.6.1.57
   L-Glutamate + 4-methylthio 2-oxobutyrate <=> 2-Oxoglutarate + L-Methionine  (cytosol)
   Genes: 47715_._152_._peg_._2156

6. 3-Mercaptolactate:NAD+ oxidoreductase, EC 1.1.1.27
   NAD + 3-Mercaptolactate <=> NADH + H+ + Mercaptopyruvate  (cytosol)
   Genes: 47715_._152_._peg_._1022 or 47715_._152_._peg_._1071 or 47715_._152_._peg_._1139 or 47715_._152_._peg_._98

7. Succinyl-CoA:L-homoserine O-succinyltransferase, EC 2.3.1.46
   Succinyl-CoA + L-Homoserine => CoA + O-Succinyl-L-homoserine  (cytosol)
   Genes: 47715_._152_._peg_._1946

8. O3-acetyl-L-serine:hydrogen-sulfide 2-amino-2-carboxyethyltransferase, EC 2.5.1.47, 2.5.1.65
   H2S + O-Acetyl-L-serine => Acetate + L-Cysteine  (cytosol)
   Genes: 47715_._152_._peg_._1947

9. L-Cysteine hydrogen-sulfide-lyase (deaminating; pyruvate-forming), EC 4.1.99.1, 4.4.1.1, 4.4.1.28
   H2O + L-Cysteine => NH3 + Pyruvate + H+ + H2S  (cytosol)
   Genes: 47715_._152_._peg_._1950 or 47715_._152_._peg_._1172

Genes: 47715_._152_._peg_._123, 47715_._152_._peg_._1947, 47715_._152_._peg_._1033, 47715_._152_._peg_._1950, 47715_._152_._peg_._1172, 47715_._152_._peg_._1156, 47715_._152_._peg_._1022, 47715_._152_._peg_._1071, 47715_._152_._peg_._1139, 47715_._152_._peg_._98, 47715_._152_._peg_._2156, 47715_._152_._peg_._1946